Cardiolipin Biosynthesis CL(a-13:0/a-21:0/a-25:0/i-20:0) (SMP0044715, PW045619)

Organism: Homo sapiens
Category: Disease

Summary:
Cardiolipin (CL) is an important component of the inner mitochondrial membrane where it constitutes about 20% of the total lipid composition. It is essential for the optimal function of numerous enzymes that are involved in mitochondrial energy metabolism. (Wikipedia) Cardiolipin biosynthesis occurs mainly in the mitochondria, but there also exists an alternative synthesis route for CDP-diacylglycerol that takes place in the endoplasmic reticulum. This second route may supplement this pathway. All membrane-localized enzymes are coloured dark green in the image. First, dihydroxyacetone phosphate (or glycerone phosphate) from glycolysis is used by the cytosolic enzyme glycerol-3-phosphate dehydrogenase [NAD(+)] to synthesize sn-glycerol 3-phosphate. Second, the mitochondrial outer membrane enzyme glycerol-3-phosphate acyltransferase esterifies an acyl-group to the sn-1 position of sn-glycerol 3-phosphate to form 1-acyl-sn-glycerol 3-phosphate (lysophosphatidic acid or LPA). Third, the enzyme 1-acyl-sn-glycerol-3-phosphate acyltransferase converts LPA into phosphatidic acid (PA or 1,2-diacyl-sn-glycerol 3-phosphate) by esterifying an acyl-group to the sn-2 position of the glycerol backbone. PA is then transferred to the inner mitochondrial membrane to continue cardiolipin synthesis. Fourth, magnesium-dependent phosphatidate cytidylyltransferase catalyzes the conversion of PA into CDP-diacylglycerol. Fifth, CDP-diacylglycerol--glycerol-3-phosphate 3-phosphatidyltransferase synthesizes phosphatidylglycerophosphate (PGP). Sixth, phosphatidylglycerophosphatase and protein-tyrosine phosphatase dephosphorylates PGP to form phosphatidylglycerol (PG). Last, cardiolipin synthase catalyzes the synthesis of cardiolipin by transferring a phosphatidyl group from a second CDP-diacylglycerol to PG. It requires a divalent metal cation cofactor. Newly synthesized cardiolipins undergo remodeling, a process carried out by the enzyme tafazzin. A mutated tafazzin gene disrupts this post-synthetic remodeling and causes Barth syndrome (BTHS), an X-linked human disease (PMID: 16973164). BTHS patients seem to lack acyl specificity and consequently, many potential cardiolipin species can exist (PMID: 16226238).

Reactions:
1. NADH + Dihydroxyacetone phosphate + Hydrogen Ion => NAD + Glycerol 3-phosphate; catalysed by Glycerol-3-phosphate dehydrogenase [NAD(+)], cytoplasmic (GPD1)
2. Anteisotridecanoyl-CoA + Glycerol 3-phosphate => Coenzyme A + LPA(a-13:0/0:0); catalysed by Glycerol-3-phosphate acyltransferase 1, mitochondrial (GPAM)
3. Anteisoheneicosanoyl-CoA + LPA(a-13:0/0:0) => Coenzyme A + PA(a-13:0/a-21:0); catalysed by 1-acyl-sn-glycerol-3-phosphate acyltransferase epsilon (AGPAT5)
4. Cytidine triphosphate + PA(a-13:0/a-21:0) => CDP-DG(a-13:0/a-21:0) + Pyrophosphate; catalysed by Phosphatidate cytidylyltransferase 2 (CDS2); EC 2.7.7.41
5. CDP-DG(a-13:0/a-21:0) + Glycerol 3-phosphate => Cytidine monophosphate + PGP(a-13:0/a-21:0); catalysed by CDP-diacylglycerol--glycerol-3-phosphate 3-phosphatidyltransferase, mitochondrial (PGS1); EC 2.7.8.5
6. PGP(a-13:0/a-21:0) + Water => PG(a-13:0/a-21:0) + Phosphate; catalysed by Phosphatidylglycerophosphatase and protein-tyrosine phosphatase 1 (PTPMT1)
7. PG(a-13:0/a-21:0) + CDP-DG(a-25:0/i-20:0) => Cytidine monophosphate + CL(a-13:0/a-21:0/a-25:0/i-20:0); catalysed by Cardiolipin synthase (CRLS1)

Linked pathways:
Glycolysis via Dihydroxyacetone phosphate

Proteins:
Phosphatidate cytidylyltransferase 2 (CDS2, O95674); Cardiolipin synthase (CRLS1, Q9UJA2); CDP-diacylglycerol--glycerol-3-phosphate 3-phosphatidyltransferase, mitochondrial (PGS1, Q32NB8); Glycerol-3-phosphate acyltransferase 1, mitochondrial (GPAM, Q9HCL2); Glycerol-3-phosphate dehydrogenase [NAD(+)], cytoplasmic (GPD1, P21695); Phosphatidylglycerophosphatase and protein-tyrosine phosphatase 1 (PTPMT1, Q8WUK0); 1-acyl-sn-glycerol-3-phosphate acyltransferase epsilon (AGPAT5, Q9NUQ2)

Metabolites:
Anteisoheneicosanoyl-CoA; Anteisotridecanoyl-CoA; CDP-DG(a-13:0/a-21:0); CDP-DG(a-25:0/i-20:0); CL(a-13:0/a-21:0/a-25:0/i-20:0); Coenzyme A; Cytidine monophosphate; Cytidine triphosphate; Dihydroxyacetone phosphate; Glycerol 3-phosphate; Hydrogen Ion; LPA(a-13:0/0:0); NAD; NADH; PA(a-13:0/a-21:0); PG(a-13:0/a-21:0); PGP(a-13:0/a-21:0); Phosphate; Pyrophosphate; Water

References:
PMID 16678169, PMID 21173190, PMID 22409430, PMID 18238778, PMID 16460752, PMID 24549054, PMID 7772607, PMID 14702039, PMID 17974005